phospholipid biosynthesis CDP-DG(14:0/12:0) III (PW001854)

Organism: Escherichia coli K-12 MG1655
Source: ECMDB

Reactions of these enzymes among the pathway's metabolites:
1. Dihydroxyacetone phosphate + Hydrogen Ion + NADPH => NADP + Glycerol 3-phosphate; enzyme: Glycerol-3-phosphate dehydrogenase [NAD(P)+] (gpsA)
2. DG(14:0/12:0/0:0) + Hydrogen Ion + Cytidine triphosphate => CDP-DG(14:0/12:0) + Pyrophosphate; enzyme: Phosphatidate cytidylyltransferase (cdsA)
3. CDP-DG(14:0/12:0) + L-Serine => PS(14:0/12:0(3-OH)) + Cytidine monophosphate + Hydrogen Ion; enzyme: CDP-diacylglycerol--serine O-phosphatidyltransferase (pssA)
4. PS(14:0/12:0(3-OH)) + Hydrogen Ion => PE(14:0/12:0(3-OH)) + Carbon dioxide; enzyme: Phosphatidylserine decarboxylase proenzyme (psd)

Proteins:
1-acyl-sn-glycerol-3-phosphate acyltransferase (plsC, b3018, P26647); Acyl carrier protein (acpP, b1094, P0A6A8); CDP-diacylglycerol--serine O-phosphatidyltransferase (pssA, b2585, P23830); Glycerol-3-phosphate acyltransferase (plsB, b4041, P0A7A7); Glycerol-3-phosphate dehydrogenase [NAD(P)+] (gpsA, b3608, P0A6S7); Phosphatidate cytidylyltransferase (cdsA, b0175, P0ABG1); Phosphatidylserine decarboxylase proenzyme (psd, b4160, P0A8K1)

Metabolites:
CDP-DG(14:0/12:0); Carbon dioxide; Coenzyme A; Cytidine monophosphate; Cytidine triphosphate; DG(14:0/12:0/0:0); DG(19:1(9Z)/18:1(9Z)/0:0); Dihydroxyacetone phosphate; Glycerol 3-phosphate; Hydrogen ion; L-Serine; LPA(18:1(9Z)/0:0); NADP; NADPH; Octadecenoyl-CoA (N-C18:1CoA); PE(14:0/12:0(3-OH)); PS(14:0/12:0(3-OH)); Pyrophosphate; Stearoyl-CoA